Phosphatidylethanolamine Biosynthesis PE(18:2(10E,12Z)+=O(9)/20:0) (SMP0127301, PW128920)

Organism: Homo sapiens
Category: Metabolic

Description:
Phosphatidylethanolamines (PE) are a class of phospholipids that incorporate a phosphoric acid headgroup into a diacylglycerol backbone. They are the second most abundant phospholipid in eukaryotic cell membranes, and contrary to phosphatidylcholine, it is concentrated with phosphatidylserine in the cell membrane's inner leaflet. In Homo sapiens, there exist two phosphatidylethanolamine biosynthesis pathways. In the visualization, all enzymes that are dark green in colour are membrane-localized. The first pathway synthesizes phosphatidylethanolamine from ethanolamine via the Kennedy pathway. First, the cytosol-localized enzyme choline/ethanolamine kinase catalyzes the conversion of choline into phosphocholine. Second, choline-phosphate cytidylyltransferase, localized to the endoplasmic reticulum membrane, catalyzes the conversion of phosphocholine to CDP-choline. Last, choline/ethanolaminephosphotransferase catalyzes phosphatidylcholine biosynthesis from CDP-choline. It requires either magnesium or manganese ions as cofactors. Phosphatidylethanolamine is also synthesized from phosphatidylserine at the mitochondrial inner membrane by phosphatidylserine decarboxylase. Phosphatidylserine, itself, is synthesized using a base-exchange reaction with phosphatidylcholine. This reaction is catalyzed by phosphatidylserine synthase which is located in the endoplasmic reticulum membrane.

Reactions among these elements:
1. Ethanolamine + Adenosine triphosphate => O-Phosphoethanolamine + Adenosine diphosphate + Hydrogen Ion; catalysed by Choline/ethanolamine kinase (CHKA)
2. Cytidine triphosphate + O-Phosphoethanolamine => Pyrophosphate + CDP-ethanolamine; catalysed by Ethanolamine-phosphate cytidylyltransferase (PCYT2)

Proteins:
Choline/ethanolamine kinase (CHKB, Q9Y259); Ethanolamine-phosphate cytidylyltransferase (PCYT2, Q99447); PhosphatidylSerine SYnthase; Choline/EthanolaminePhosphoTransferase

Genes in the diagram:
CHKA, PTDSS1, PISD, CEPT1

Metabolites:
Adenosine diphosphate; Adenosine triphosphate; Carbon dioxide; CDP-ethanolamine; Choline; Cytidine monophosphate; Cytidine triphosphate; Ethanolamine; Hydrogen Ion; L-Serine; O-Phosphoethanolamine; Phosphatidylcholine; Pyrophosphate

References:
PMID 22791820, PMID 10893425, PMID 19915674, PMID 1618328, PMID 16554811, PMID 15489334, PMID 9083101, PMID 14702039